reconA (resendislab/Modeling_Heterogeneity_Cancer_Metabolism_MICOM): Transport, endoplasmic reticular
Organism: Homo sapiens
28 reactions.

- S-adenosyl-L-homocysteine [cytoplasm] <=> S-adenosyl-L-homocysteine [endoplasmic reticulum]. S-Adenosyl-L-homocysteine intracellular diffusion, no gene assigned.
- S-adenosyl-L-methionine [cytoplasm] <=> S-adenosyl-L-methionine [endoplasmic reticulum]. S-Adenosyl-L-methionine intracellular diffusion, no gene assigned.
- arachidonate [cytoplasm] <=> arachidonate [endoplasmic reticulum]. intracellular transport, no gene assigned. unknown mechanism, presumed diffusion NJ
- carbon dioxide [cytoplasm] <=> carbon dioxide [endoplasmic reticulum]. CO2 endoplasmic reticular transport via diffusion, no gene assigned.
- coenzyme A(4-) [cytoplasm] <=> coenzyme A(4-) [endoplasmic reticulum]. COA transporter, endoplasmic reticulum, no gene assigned.
- FADH2(2-) [cytoplasm] => FADH2(2-) [endoplasmic reticulum]. FADH2 transporter, endoplasmic reticulum, no gene assigned. diffusion - but unidirectional uptake into ER (to avoid loops w/ NAD/NADP) NJ
- FAD [endoplasmic reticulum] => FAD [cytoplasm]. FAD transporter, endoplasmic reticulum, no gene assigned. diffusion - but unidirectional output from ER (to avoid loops w/ NAD/NADP) NJ
- formate [cytoplasm] <=> formate [endoplasmic reticulum]. FOR transporter, endoplasmic reticulum, no gene assigned.
- D-glucuronate [cytoplasm] => D-glucuronate [endoplasmic reticulum]. glucuronate endoplasmic reticular transport, no gene assigned.
- L-gulonate [endoplasmic reticulum] => L-gulonate [cytoplasm]. L-gulonate endoplasmic reticular export, no gene assigned.
- water [cytoplasm] <=> water [endoplasmic reticulum]. H2O endoplasmic reticulum transport, no gene assigned.
- proton [cytoplasm] <=> proton [endoplasmic reticulum]. H transporter, endoplasmic reticulum, no gene assigned.
- NADPH(4-) [cytoplasm] => NADPH(4-) [endoplasmic reticulum]. NADPH transporter, endoplasmic reticulum, no gene assigned. diffusion - but unidirectional uptake into ER (to avoid loops w/ NAD/NADP) NJ
- NADP(3-) [endoplasmic reticulum] => NADP(3-) [cytoplasm]. NADP transporter, endoplasmic reticulum, no gene assigned. diffusion - but unidirectional output from ER (to avoid loops w/ NAD/NADP) NJ
- dioxygen [cytoplasm] <=> dioxygen [endoplasmic reticulum]. O2  transport, endoplasmic reticulum, no gene assigned.
- diphosphate(3-) [cytoplasm] <=> diphosphate(3-) [endoplasmic reticulum]. Diphosphate transporter, endoplasmic reticulum, no gene assigned.
- diphosphate(3-) [cytoplasm] + hydrogenphosphate [endoplasmic reticulum] <=> hydrogenphosphate [cytoplasm] + diphosphate(3-) [endoplasmic reticulum]. Utilized transport, no gene assigned. PMID 8691743.
- sphinganine 1-phosphate(1-) [cytoplasm] <=> sphinganine 1-phosphate(1-) [endoplasmic reticulum]. sph1p intracellular transport, no gene assigned. PMID 15585321, 15052333. unknown mechanism for transport, may be vesicular/caveolar/other ... intracellular transport and extracellular export mechanisms must exist - see for example: PMID: 15585321 NJ
- sphinganine(1+) [endoplasmic reticulum] <=> sphinganine(1+) [cytoplasm]. sphinganine intracellular transport, no gene assigned. unknown mechanism - reflects interaction between different stages of endosomes and cytoplasm NJ
- sphingosine(1+) [cytoplasm] <=> sphingosine(1+) [endoplasmic reticulum]. sphingosine intracellular transport, no gene assigned. unknown mechanism, however sphingosine manages to get in different compartments of cells. NOT presumed to be flip-flop. NJ
- sphingosine 1-phosphate(1-) [cytoplasm] <=> sphingosine 1-phosphate(1-) [endoplasmic reticulum]. sphingosine-1-phosphate transport, no gene assigned. PMID 10751414, 15585321, 15052333. unknown mechanism, however sphs1p is known to have intracellular and extracellular activity and signal transduction functions (PMID: 10751414 or PMID: 15585321). NJ
- 7alpha,12alpha-dihydroxycholest-4-en-3-one [cytoplasm] <=> 7alpha,12alpha-dihydroxycholest-4-en-3-one [endoplasmic reticulum]. lipid, flip-flop intracellular transport, no gene assigned. PMID 12840657. cholesterol precursor, transport by "diffusion" -> actually beleived to be flip-flop mechanism (PMID: 12840657). NJ
- alpha-D-ribofuranose 5-phosphate [cytoplasm] <=> alpha-D-ribofuranose 5-phosphate [endoplasmic reticulum]. Free diffusion, no gene assigned. PMID 7419607.
- D-ribulose 5-phosphate(2-) [cytoplasm] <=> D-ribulose 5-phosphate(2-) [endoplasmic reticulum]. Free diffusion, no gene assigned. PMID 16756494.
- (R)-carnitine [cytoplasm] + O-linoelaidylcarnitine [endoplasmic reticulum] <=> (R)-carnitine [endoplasmic reticulum] + O-linoelaidylcarnitine [cytoplasm]. Facilitated diffusion, no gene assigned. PMID 14598172, 1735445, 18406340, 1988962, 2351134, 2355017, 6361812, 7892212, 8132483.
- linoleoyl-CoA [cytoplasm] <=> linoleoyl-CoA [endoplasmic reticulum]. Transport reaction, no gene assigned. PMID 17466261.
- cholesterol [endoplasmic reticulum] <=> cholesterol [cytoplasm]. transport of cholesterol into the cytosol, no gene assigned. PMID 11229876. newly synthesized cholesterol may either be incorporated into membrane or transported out of enterocytes.
- 2-trans,6-trans-farnesyl diphosphate(3-) [cytoplasm] <=> 2-trans,6-trans-farnesyl diphosphate(3-) [endoplasmic reticulum]. transport of Farnesyl diphosphate into the endoplasmic reticulum, no gene assigned. required for cholesterol synthesis in E.R.